One subsystem of Klebsiella_pneumoniae_subsp._pneumoniae_HS11286_Metacyc (JunGeng/Microbiota-D3), a genome-scale metabolic model of Klebsiella pneumoniae subsp. pneumoniae HS11286: 3 reactions and 6 genes.

reaction | equation | compartment | EC | gene rule | PMID
phenylalanine aminotransferase;phenylalanine transaminase;glutamate:phenylpyruvate aminotransferase;glutamate:phenylalanine aminotransferase;L-phenylalanine aminotransferase;L-phenylalanine:2-oxoglutarate aminotransferase;L-phenylalanine transaminase | 2-oxoglutarate + L-phenylalanine ⇌ L-glutamate + 3-phenyl-2-oxopropanoate | system | 2.6.1.1, 2.6.1.57, 2.6.1.27 | KPHS_01160 [YP_005224416.1] or KPHS_18360 [YP_005226136.1] or KPHS_23390 [YP_005226639.1] | -
phenylacetaldehyde dehydrogenase | NAD+ + phenylacetaldehyde + H2O ⇌ NADH + phenylacetate + 2 H+ | system | 1.2.1.39 | KPHS_23640 [YP_005226664.1] or KPHS_44270 [YP_005228727.1] | -
phenylacetate-CoA ligase;phenylacetyl-CoA ligase | ATP + CoA + phenylacetate → AMP + phenylacetyl-CoA + diphosphate | system | 6.2.1.30 | KPHS_23790 [YP_005226679.1] | -

Genes: KPHS_23790, KPHS_01160, KPHS_18360, KPHS_23390, KPHS_23640, KPHS_44270

Subsystem: L-phenylalanine degradation IV (mammalian, via side chain)